Parageobacillus_toebii_MAG_01_testmultiplegenomes (TheMEMOLab/SalmonMicrobialGenomeAtlas_SMGA): Cysteine and methionine metabolism
Organism: Parageobacillus toebii
16 reactions and 15 genes.
The model file names no subsystems; reactions are grouped by the subsystem or pathway that their identifiers have in BiGG, VMH, KEGG or MetaCyc, so a group may be only a fragment of its pathway.

1. acetyl CoA L serine O acetyltransferase (R_rxn00423), EC 2.3.1.30
   Acetyl-CoA + L-Serine → CoA + O-Acetyl-L-serine  (cytosol)
   Genes: Parageobacillus_toebii_MAG_01__testmultiplegenomes.RAST.CDS.399

2. O3 acetyl L serine hydrogen sulfide 2 amino 2 carboxyethyltransferase (R_rxn00649), EC 2.5.1.47, 2.5.1.65
   O-Acetyl-L-serine + Hydrogen sulfide → Acetate + L-Cysteine  (cytosol)
   Genes: Parageobacillus_toebii_MAG_01__testmultiplegenomes.RAST.CDS.204

3. L Cysteine hydrogen sulfide lyase deaminating pyruvate forming (R_rxn00566), EC 4.1.99.1, 4.4.1.1, 4.4.1.28
   H2O + L-Cysteine → H+ + Pyruvate + Ammonium + Hydrogen sulfide  (cytosol)
   Genes: Parageobacillus_toebii_MAG_01__testmultiplegenomes.RAST.CDS.1678

4. O acetyl L homoserine hydrogen sulfide S 3 amino 3 carboxypropyltransferase (R_rxn00952), EC 2.5.1.49, 4.2.99.10
   Hydrogen sulfide + O Acetyl L homoserine → Acetate + L-Homocysteine  (cytosol)
   Genes: Parageobacillus_toebii_MAG_01__testmultiplegenomes.RAST.CDS.2118

5. 5 Methyltetrahydropteroyltri L glutamate L homocysteine S methyltransferase (R_rxn03052), EC 2.1.1.14
   L-Homocysteine + 5mthglu ⇌ L-Methionine + thglu  (cytosol)
   Genes: Parageobacillus_toebii_MAG_01__testmultiplegenomes.RAST.CDS.794 or Parageobacillus_toebii_MAG_01__testmultiplegenomes.RAST.CDS.1221

6. ATP L methionine S adenosyltransferase (R_rxn00126), EC 2.5.1.6
   ATP + H2O + L-Methionine → H+ + Phosphate + Diphosphate + S-Adenosyl-L-methionine  (cytosol)
   Genes: Parageobacillus_toebii_MAG_01__testmultiplegenomes.RAST.CDS.1195

7. R07396 (R_rxn05108), EC 2.6.1.5, 2.6.1.57
   L-Glutamate + 2-keto-4-methylthiobutyrate ⇌ 2-Oxoglutarate + L-Methionine  (cytosol)
   Genes: Parageobacillus_toebii_MAG_01__testmultiplegenomes.RAST.CDS.174

8. L Cysteine 2 oxoglutarate aminotransferase (R_rxn00647), EC 2.6.1.1, 2.6.1.3
   2-Oxoglutarate + L-Cysteine ⇌ L-Glutamate + Mercaptopyruvate  (cytosol)
   Genes: Parageobacillus_toebii_MAG_01__testmultiplegenomes.RAST.CDS.1769

9. L methionine oxidized thioredoxin S oxidoreductase (R_rxn06077), EC 1.8.4.13, 1.8.4.14
   H2O + L-Methionine + Oxidized thioredoxin ⇌ Reduced thioredoxin + L-Methionine Sulfoxide  (cytosol)
   Genes: Parageobacillus_toebii_MAG_01__testmultiplegenomes.RAST.CDS.1133 or Parageobacillus_toebii_MAG_01__testmultiplegenomes.RAST.CDS.1188

10. O acetyl L homoserine acetate lyase L homocysteine forming (R_rxn06078)
   O Acetyl L homoserine + Reduced thioredoxin + Thiosulfate → H+ + Acetate + L-Homocysteine + Sulfite + Oxidized thioredoxin  (cytosol)
   Genes: Parageobacillus_toebii_MAG_01__testmultiplegenomes.RAST.CDS.2118

11. O4 succinyl L homoserine hydrogen sulfide S 3 amino 3 carboxypropyltransferase (R_rxn05957), EC 2.5.1.-, 2.5.1.48
   Hydrogen sulfide + O-Succinyl-L-homoserine → Succinate + L-Homocysteine  (cytosol)
   Genes: Parageobacillus_toebii_MAG_01__testmultiplegenomes.RAST.CDS.2118

12. O Succinyl L homoserine succinate lyase adding cysteine (R_rxn15395), EC 2.5.1.48, 4.2.99.9
   L-Cysteine + O-Succinyl-L-homoserine ⇌ H+ + Succinate + L-Cystathionine  (cytosol)
   Genes: Parageobacillus_toebii_MAG_01__testmultiplegenomes.RAST.CDS.2118

13. Succinyl CoA L homoserine O succinyltransferase (R_rxn01304), EC 2.3.1.46
   Succinyl-CoA + L-Homoserine → CoA + O-Succinyl-L-homoserine  (cytosol)
   Genes: Parageobacillus_toebii_MAG_01__testmultiplegenomes.RAST.CDS.1461

14. ATP S5 methyl 5 thio D ribose 1 phosphotransferase (R_rxn02894), EC 2.7.1.100
   ATP + 5-Methylthio-D-ribose → H+ + ADP + 5-Methylthio-5-deoxy-D-ribose 1-phosphate  (cytosol)
   Genes: Parageobacillus_toebii_MAG_01__testmultiplegenomes.RAST.CDS.171

15. 1 2 dihydroxy 5 methylthiopent 1 en 3 one oxygen oxidoreductase formate forming (R_rxn05092), EC 1.13.11.54
   O2 + 1,2-Dihydroxy-5-(methylthio)pent-1-en-3-one → 2 H+ + Formate + 2-keto-4-methylthiobutyrate  (cytosol)
   Genes: Parageobacillus_toebii_MAG_01__testmultiplegenomes.RAST.CDS.1773

16. S methyl 5 thio D ribulose 1 phosphate hydro lyase (R_rxn05104), EC 4.2.1.109
   5-Methylthio-5-deoxy-D-ribulose 1-phosphate → H2O + 2,3-diketo-5-methylthio-1-phosphopentane  (cytosol)
   Genes: Parageobacillus_toebii_MAG_01__testmultiplegenomes.RAST.CDS.1774

Genes: Parageobacillus_toebii_MAG_01__testmultiplegenomes.RAST.CDS.1195, Parageobacillus_toebii_MAG_01__testmultiplegenomes.RAST.CDS.399, Parageobacillus_toebii_MAG_01__testmultiplegenomes.RAST.CDS.1678, Parageobacillus_toebii_MAG_01__testmultiplegenomes.RAST.CDS.1769, Parageobacillus_toebii_MAG_01__testmultiplegenomes.RAST.CDS.204, Parageobacillus_toebii_MAG_01__testmultiplegenomes.RAST.CDS.2118, Parageobacillus_toebii_MAG_01__testmultiplegenomes.RAST.CDS.1461, Parageobacillus_toebii_MAG_01__testmultiplegenomes.RAST.CDS.171, Parageobacillus_toebii_MAG_01__testmultiplegenomes.RAST.CDS.794, Parageobacillus_toebii_MAG_01__testmultiplegenomes.RAST.CDS.1221, Parageobacillus_toebii_MAG_01__testmultiplegenomes.RAST.CDS.1773, Parageobacillus_toebii_MAG_01__testmultiplegenomes.RAST.CDS.1774, Parageobacillus_toebii_MAG_01__testmultiplegenomes.RAST.CDS.174, Parageobacillus_toebii_MAG_01__testmultiplegenomes.RAST.CDS.1133, Parageobacillus_toebii_MAG_01__testmultiplegenomes.RAST.CDS.1188